One subsystem of AGORA2 Staphylococcus aureus M1256, a genome-scale metabolic model of Staphylococcus aureus M1256, version 2.01: 22 reactions and 27 genes.

reaction | equation | compartment | EC | gene rule | PMID
aldehyde dehydrogenase (aminoacetaldehyde, nad[c]) | Aminoacetaldehyde + Water + Nicotinamide adenine dinucleotide <-> Glycine + 2 proton + Nicotinamide adenine dinucleotide - reduced | cytosol | 1.2.1.3 | WWG_RS10020 or WWG_RS08975 | -
acetoin dehydrogenase | (R)-Acetoin + Nicotinamide adenine dinucleotide -> Diacetyl + proton + Nicotinamide adenine dinucleotide - reduced | cytosol | 1.1.1.5 | WWG_RS05620 | -
2-Oxogluterate synthase | Carbon dioxide + Nicotinamide adenine dinucleotide - reduced + Succinyl-CoA -> 2-Oxoglutarate + Coenzyme A + Nicotinamide adenine dinucleotide | cytosol | 1.2.4.2, 1.8.1.4, 2.3.1.61 | WWG_RS12655 or WWG_RS12660 | -
alcohol dehydrogenase (glycerol) | D-Glyceraldehyde + proton + Nicotinamide adenine dinucleotide - reduced <-> Glycerol + Nicotinamide adenine dinucleotide | cytosol | 1.1.1.1 | WWG_RS05510 or WWG_RS16470 or WWG_RS17060 | -
Dihydroxyacetone phosphotransferase | glycerone + Phosphoenolpyruvate -> Dihydroxyacetone phosphate + Pyruvate | cytosol | 2.7.1.121 | WWG_RS16235 or WWG_RS16235 or WWG_RS16240 or WWG_RS16245 | -
D-Lactate Dehydrogenase | D-lactate + Nicotinamide adenine dinucleotide <-> proton + Nicotinamide adenine dinucleotide - reduced + Pyruvate | cytosol | 1.1.1.28 | WWG_RS07060 or WWG_RS06810 | -
pyruvate formate lyase | Coenzyme A + Pyruvate -> Acetyl-CoA + Formate | cytosol | 2.3.1.54 | WWG_RS05175 or WWG_RS05170 | -
acetaldehyde dehydrogenase (acetylating) | Acetaldehyde + Coenzyme A + Nicotinamide adenine dinucleotide <-> Acetyl-CoA + proton + Nicotinamide adenine dinucleotide - reduced | cytosol | 1.2.1.10 | WWG_RS05510 | -
Acetyl-CoA:carbon-dioxide ligase (ADP-forming) | Acetyl-CoA + Carboxybiotin-carboxyl-carrier protein -> Holocarboxylase (biotin covalent bound to Lys residue of apoC) + Malonyl-CoA | cytosol | 6.4.1.2 | WWG_RS11330 and WWG_RS11325 | -
phosphotransacetylase | Acetyl-CoA + hydrogenphosphate <-> Acetyl phosphate + Coenzyme A | cytosol | 2.3.1.8 | WWG_RS16555 | -
acetate kinase | Acetate + ATP <-> Acetyl phosphate + ADP | cytosol | 2.7.2.1 | WWG_RS11275 | -
acylphosphatase (2) | Acetyl phosphate + Water -> Acetate + proton + hydrogenphosphate | cytosol | 3.6.1.7 | WWG_RS12700 | -
pyruvate oxidase | Water + Pyruvate + Ubiquinone-8 -> Acetate + Carbon dioxide + Ubiquinol-8 | cytosol | 1.2.2.2 | WWG_RS06910 or WWG_RS06910 | -
pyruvate decarboxylase | proton + Pyruvate -> Acetaldehyde + Carbon dioxide | cytosol | 4.1.1.1 | WWG_RS05315 | -
Hydroxyacylglutathione Hydrolase | Water + (R)-S-lactoylglutathionate(1-) -> Reduced glutathione + proton + D-lactate | cytosol | 3.1.2.6 | WWG_RS12040 | -
D-Lactate dehydrogenase irreversible | 2 Ferricytochrome c + D-lactate -> 2 Ferrocytochrome C + 2 proton + Pyruvate | cytosol | 1.1.2.4, 1.1.2.5 | WWG_RS07060 or WWG_RS06810 | -
D-lactate dehydrogenase | D-lactate + Ubiquinone-8 -> Pyruvate + Ubiquinol-8 | cytosol | 1.1.2.4 | WWG_RS07060 or WWG_RS06810 | -
Lactaldehyde Dehydrogenase | Water + (S)-lactaldehyde + Nicotinamide adenine dinucleotide -> 2 proton + L-lactate + Nicotinamide adenine dinucleotide - reduced | cytosol | 1.2.1.22 | WWG_RS05415 | -
L-Lactate dehydrogenase, irreversible | 2 Ferricytochrome c + L-lactate -> 2 Ferrocytochrome C + 2 proton + Pyruvate | cytosol | - | WWG_RS05095 or WWG_RS06615 | -
L-Lactate dehydrogenase (ubiquinone) | L-lactate + Ubiquinone-8 -> Pyruvate + Ubiquinol-8 | cytosol | 1.1.2.3 | WWG_RS06615 or WWG_RS05095 | -
L-Lactate dehydrogenase (menaquinone) | L-lactate + Menaquinone 8 -> Menaquinol 8 + Pyruvate | cytosol | 1.1.2.3 | WWG_RS05095 or WWG_RS06615 | -
Malic Enzyme (NADP) | L-malate + Nicotinamide adenine dinucleotide phosphate -> Carbon dioxide + Nicotinamide adenine dinucleotide phosphate - reduced + Pyruvate | cytosol | 1.1.1.40 | WWG_RS11320 | -

Subsystem: Pyruvate metabolism